One subsystem of filtered-Reactions.tbl (DriesClose/Validation-PaRMMoSaHN), a genome-scale metabolic model of an organism or community that the file does not name: 12 reactions and 10 genes.

- Phosphoenolpyruvate + UDP-N-acetylglucosamine → Phosphate + UDP-N-acetylglucosamine enolpyruvate in the cytosol. Phosphoenolpyruvate:UDP-N-acetyl-D-glucosamine 1-carboxyvinyl-transferase (EC 2.5.1.7), encoded by EGBHEG_11655 or EGBHEG_24780.
- H+ + NADH + UDP-N-acetylglucosamine enolpyruvate → NAD + UDP-MurNAc in the cytosol. UDP-N-acetylmuramate:NADP+ oxidoreductase (EC 1.3.1.98, 1.1.1.158), encoded by EGBHEG_06815.
- ATP + L-Alanine + UDP-MurNAc → Phosphate + H+ + ADP + UDP-N-acetylmuramoyl-L-alanine in the cytosol. UDP-N-acetylmuramate:L-alanine ligase (ADP-forming) (EC 6.3.2.8), encoded by EGBHEG_22760.
- ATP + D-Glutamate + UDP-N-acetylmuramoyl-L-alanine → Phosphate + H+ + ADP + UDP-N-acetylmuramoyl-L-alanyl-D-glutamate in the cytosol. UDP-N-acetylmuramoyl-L-alanine:D-glutamate ligase(ADP-forming) (EC 6.3.2.9), encoded by EGBHEG_22550.
- ATP + meso-2,6-Diaminopimelate + UDP-N-acetylmuramoyl-L-alanyl-D-glutamate → Phosphate + H+ + ADP + UDP-N-acetylmuramoyl-L-alanyl-D-gamma-glutamyl-meso-2-6-diaminopimelate in the cytosol. UDP-N-acetylmuramoyl-L-alanyl-D-glutamate:(L)-meso-2,6-diaminoheptanedioate gamma-ligase (ADP-forming) (EC 6.3.2.13), encoded by EGBHEG_20235 or EGBHEG_21810.
- ATP + UDP-N-acetylmuramoyl-L-alanyl-D-gamma-glutamyl-meso-2-6-diaminopimelate + Ala-Ala → Phosphate + H+ + ADP + UDP-N-acetylmuramoyl-L-alanyl-D-glutamyl-6-carboxy-L-lysyl-D-alanyl- D-alanine in the cytosol. UDP-N-acetylmuramoyl-L-alanyl-D-glutamyl-meso-2,6-diaminoheptanedioate:D-alanyl-D-alanine ligase(ADP-forming) (EC 6.3.2.10), encoded by EGBHEG_21815.
- UDP-N-acetylmuramoyl-L-alanyl-D-glutamyl-6-carboxy-L-lysyl-D-alanyl- D-alanine + Undecaprenylphosphate ⇌ UMP + Undecaprenyl-diphospho-N-acetylmuramoyl-L-alanyl-D-glutamyl-meso-2-6-diaminopimeloyl-D-alanyl-D-alanine in the cytosol. UDP-N-acetylmuramoyl-L-alanyl-gamma-D-glutamyl-meso-2,6-diaminopimeloyl-D-alanyl-D-alanine:undecaprenyl-phosphate phospho-N-acetylmuramoyl-pentapeptide-transferase (EC 2.7.8.13), encoded by EGBHEG_21820.
- Undecaprenylphosphate + UDPMurAc(oyl-L-Ala-D-gamma-Glu-L-Lys-D-Ala-D-Ala) ⇌ UMP + MurAc(oyl-L-Ala-D-gamma-Glu-L-Lys-D-Ala-D-Ala)-diphospho- undecaprenol in the cytosol. UDPMurAc(oyl-L-Ala-D-gamma-Glu-L-Lys-D-Ala-D-Ala):undecaprenyl-phosphate phospho-N-acetylmuramoyl-pentapeptide-transferase (EC 2.7.8.13), encoded by EGBHEG_21820.
- UDP-N-acetylglucosamine + MurAc(oyl-L-Ala-D-gamma-Glu-L-Lys-D-Ala-D-Ala)-diphospho- undecaprenol ⇌ UDP + Undecaprenyl-diphospho-N-acetylmuramoyl-(N-acetylglucosamine)-L-alanyl-gamma-D-glutamyl-L-lysyl-D-alanyl-D-alanine in the cytosol. UDP-N-acetyl-D-glucosamine:N-acetyl-alpha-D-muramyl(oyl-L-Ala-gamma-D-Glu-L-Lys-D-Ala-D-Ala)-diphosphoundecaprenol 4-beta-N-acetylglucosaminlytransferase (EC 2.4.1.227), encoded by EGBHEG_09715.
- UDP-N-acetylglucosamine + Undecaprenyl-diphospho-N-acetylmuramoyl-L-alanyl-D-glutamyl-meso-2-6-diaminopimeloyl-D-alanyl-D-alanine ⇌ UDP + Undecaprenyl-diphospho-N-acetylmuramoyl--N-acetylglucosamine-L-ala-D-glu-meso-2-6-diaminopimeloyl-D-ala-D-ala in the cytosol. UDP-N-acetyl-D-glucosamine:undecaprenyl-diphospho-N-acetylmuramoyl-L-alanyl-gamma-D-glutamyl-meso-2,6-diaminopimeloyl-D-alanyl-D-alanine 4-beta-N-acetylglucosaminlytransferase (EC 2.4.1.227), encoded by EGBHEG_09715.
- H+ + NADPH + UDP-N-acetylglucosamine enolpyruvate → NADP + UDP-MurNAc in the cytosol. UDP-N-acetylmuramate:NADP+ oxidoreductase (EC 1.3.1.98, 1.1.1.158), encoded by EGBHEG_06815.
- ATP + Ala-Ala + UDP-N-acetylmuramoyl-L-alanyl-D-glutamyl-L-lysine → Phosphate + H+ + ADP + UDP-N-acetylmuramoyl-L-alanyl-D-glutamyl-L-lysyl-D-alanyl-D-alanine in the cytosol. UDP-N-acetylmuramoyl-L-alanyl-D-glutamyl-L-lysine:alanyl-D-alanine ligase (ADP-forming) (EC 6.3.2.10), encoded by EGBHEG_21815.

Subsystem: PEPTIDOGLYCANSYN-PWY2